# Cardiolipin Biosynthesis CL(22:5(4Z,7Z,10Z,13Z,16Z)/18:4(6Z,9Z,12Z,15Z)/22:6(4Z,7Z,10Z,13Z,16Z,19Z)/20:3(11Z,14Z,17Z)) (SMP0708714)

Organism: Rattus norvegicus
Category: Metabolite Pathway / Metabolic

## Description
Cardiolipin (CL) is an important component of the inner mitochondrial membrane where it constitutes about 20% of the total lipid composition. It is essential for the optimal function of numerous enzymes that are involved in mitochondrial energy metabolism (Wikipedia). Cardiolipin biosynthesis occurs mainly in the mitochondria, but there also exists an alternative synthesis route for CDP-diacylglycerol that takes place in the endoplasmic reticulum. This second route may supplement this pathway. All membrane-localized enzymes are coloured dark green in the image. First, dihydroxyacetone phosphate (or glycerone phosphate) from glycolysis is used by the cytosolic enzyme glycerol-3-phosphate dehydrogenase [NAD(+)] to synthesize sn-glycerol 3-phosphate. Second, the mitochondrial outer membrane enzyme glycerol-3-phosphate acyltransferase esterifies an acyl-group to the sn-1 position of sn-glycerol 3-phosphate to form 1-acyl-sn-glycerol 3-phosphate (lysophosphatidic acid or LPA). Third, the enzyme 1-acyl-sn-glycerol-3-phosphate acyltransferase converts LPA into phosphatidic acid (PA or 1,2-diacyl-sn-glycerol 3-phosphate) by esterifying an acyl-group to the sn-2 position of the glycerol backbone. PA is then transferred to the inner mitochondrial membrane to continue cardiolipin synthesis. Fourth, magnesium-dependent phosphatidate cytidylyltransferase catalyzes the conversion of PA into CDP-diacylglycerol. Fifth, CDP-diacylglycerol--glycerol-3-phosphate 3-phosphatidyltransferase synthesizes phosphatidylglycerophosphate (PGP). Sixth, phosphatidylglycerophosphatase and protein-tyrosine phosphatase dephosphorylates PGP to form phosphatidylglycerol (PG). Last, cardiolipin synthase catalyzes the synthesis of cardiolipin by transferring a phosphatidyl group from a second CDP-diacylglycerol to PG. It requires a divalent metal cation cofactor.

## References
PMID 15057822, PMID 22673903, PMID 15489334, PMID 15632090